# Microbial metabolism in diverse environments - Escherichia coli O111:H- 11128 (EHEC) (part 2 of 2)
KEGG pathway eoi01120
Organism: Escherichia coli O111:H- 11128 (EHEC) (Prokaryotes > Bacteria > Enterobacteria > Escherichia)
Derived from the reference map by orthology, which does not show that the pathway is active here.

## Further reactions
* Pyruvate <=> Acetyl-CoA. Acetyl-CoA + Formate <=> CoA + Pyruvate (R00212, EC 2.3.1.54). Catalysed by formate C-acetyltransferase: pflB (ECO111_0971), tdcE (ECO111_3938).
* Pyruvate + Succinate semialdehyde <=> 2,4-Dihydroxyhept-2-enedioate. Succinate semialdehyde + Pyruvate <=> 2,4-Dihydroxyhept-2-enedioate (R01647, EC 4.1.2.52). Catalysed by 4-hydroxy-2-oxoheptanedioate aldolase: hpaI (ECO111_5209).
* Succinate semialdehyde <=> Succinate. Succinate semialdehyde + NAD+ + H2O <=> Succinate + NADH + H+ (R00713, EC 1.2.1.16, 1.2.1.24). Catalysed by succinate-semialdehyde dehydrogenase / glutarate-semialdehyde dehydrogenase: gabD; succinate-semialdehyde dehydrogenase: yneI (ECO111_1921).
* Succinate semialdehyde <=> Succinate. Succinate semialdehyde + NADP+ + H2O <=> Succinate + NADPH + H+ (R00714, EC 1.2.1.16, 1.2.1.79). Catalysed by succinate-semialdehyde dehydrogenase / glutarate-semialdehyde dehydrogenase: gabD; succinate-semialdehyde dehydrogenase: yneI.
* (S)-3-Hydroxybutanoyl-CoA <=> Acetoacetyl-CoA. (S)-3-Hydroxybutanoyl-CoA + NADP+ <=> Acetoacetyl-CoA + NADPH + H+ (R01976, EC 1.1.1.157). Catalysed by 3-hydroxybutyryl-CoA dehydrogenase: paaH.
* L-Glutamate <=> L-Glutamine. 2 L-Glutamate + NADP+ <=> L-Glutamine + 2-Oxoglutarate + NADPH + H+ (R00114, EC 1.4.1.13). Catalysed by glutamate synthase (NADPH) large chain: gltB; glutamate synthase (NADPH) small chain: gltD.
* 2-Oxoglutarate <=> Succinyl-CoA. 2-Oxoglutarate + CoA + NAD+ <=> Succinyl-CoA + CO2 + NADH + H+ (R08549, EC 1.2.1.105). Catalysed by 2-oxoglutarate dehydrogenase E1 component: sucA (ECO111_0742); dihydrolipoyl dehydrogenase: lpd; 2-oxoglutarate dehydrogenase E2 component (dihydrolipoamide succinyltransferase): sucB (ECO111_0743).
* L-Glutamate <=> 4-Aminobutanoate. L-Glutamate <=> 4-Aminobutanoate + CO2 (R00261, EC 4.1.1.15). Catalysed by glutamate decarboxylase: gadB (ECO111_1883), gadA (ECO111_4331).
* 4-Aminobutanoate <=> Succinate semialdehyde. 4-Aminobutanoate + 2-Oxoglutarate <=> Succinate semialdehyde + L-Glutamate (R01648, EC 2.6.1.19). Catalysed by 4-aminobutyrate aminotransferase: puuE (ECO111_1685); 4-aminobutyrate aminotransferase / (S)-3-amino-2-methylpropionate transaminase / 5-aminovalerate transaminase: gabT.
* L-Glutamate <=> L-Glutamyl-tRNA(Glu). tRNA(Glu) + L-Glutamate + ATP <=> L-Glutamyl-tRNA(Glu) + Diphosphate + AMP (R05578, EC 6.1.1.17). Catalysed by glutamyl-tRNA synthetase: gltX (ECO111_3133).
* L-Glutamyl-tRNA(Glu) <=> (S)-4-Amino-5-oxopentanoate. L-Glutamyl-tRNA(Glu) + NADPH + H+ <=> (S)-4-Amino-5-oxopentanoate + tRNA(Glu) + NADP+ (R04109, EC 1.2.1.70). Catalysed by glutamyl-tRNA reductase: hemA (ECO111_1539).
* (S)-4-Amino-5-oxopentanoate <=> 5-Aminolevulinate. 5-Aminolevulinate <=> (S)-4-Amino-5-oxopentanoate (R02272, EC 5.4.3.8). Catalysed by glutamate-1-semialdehyde 2,1-aminomutase: hemL (ECO111_0156).
* 5-Aminolevulinate <=> Porphobilinogen. 2 5-Aminolevulinate <=> Porphobilinogen + 2 H2O (R00036, EC 4.2.1.24). Catalysed by porphobilinogen synthase: hemB (ECO111_0402).
* Porphobilinogen <=> Hydroxymethylbilane. 4 Porphobilinogen + H2O <=> Hydroxymethylbilane + 4 Ammonia (R00084, EC 2.5.1.61). Catalysed by hydroxymethylbilane synthase: hemC (ECO111_4628).
* Hydroxymethylbilane <=> Uroporphyrinogen III. Hydroxymethylbilane <=> Uroporphyrinogen III + H2O (R03165, EC 4.2.1.75). Catalysed by uroporphyrinogen-III synthase: hemD (ECO111_4627).
* Uroporphyrinogen III <=> Precorrin 2. 2 S-Adenosyl-L-methionine + Uroporphyrinogen III <=> 2 S-Adenosyl-L-homocysteine + Precorrin 2 (R03194, EC 2.1.1.107). Catalysed by uroporphyrin-III C-methyltransferase / precorrin-2 dehydrogenase / sirohydrochlorin ferrochelatase: cysG (ECO111_4178); uroporphyrin-III C-methyltransferase: hemX (ECO111_4626).
* Precorrin 2 <=> Sirohydrochlorin. Precorrin 2 + NAD+ <=> Sirohydrochlorin + NADH + H+ (R03947, EC 1.3.1.76). Catalysed by uroporphyrin-III C-methyltransferase / precorrin-2 dehydrogenase / sirohydrochlorin ferrochelatase: cysG.
* Isocitrate <=> Glyoxylate. Isocitrate <=> Succinate + Glyoxylate (R00479, EC 4.1.3.1). Catalysed by isocitrate/methylisocitrate lyase: aceA.
* 3-Phospho-D-glycerate <=> 3-Phosphonooxypyruvate. 3-Phospho-D-glycerate + NAD+ <=> 3-Phosphonooxypyruvate + NADH + H+ (R01513, EC 1.1.1.95). Catalysed by D-3-phosphoglycerate dehydrogenase / 2-oxoglutarate reductase: ECO111_3539, serA (ECO111_3650).
* Glycerone phosphate <=> Methylglyoxal. Glycerone phosphate <=> Methylglyoxal + Orthophosphate (R01016, EC 4.2.3.3). Catalysed by methylglyoxal synthase: mgsA (ECO111_1031).
* D-Ribose 5-phosphate <=> 5-Phospho-alpha-D-ribose 1-diphosphate. ATP + D-Ribose 5-phosphate <=> AMP + 5-Phospho-alpha-D-ribose 1-diphosphate (R01049, EC 2.7.6.1). Catalysed by ribose-phosphate pyrophosphokinase: prsA (ECO111_1536).
* L-Lysine <=> N6-Hydroxy-L-lysine. L-Lysine + Oxygen + NADPH + H+ <=> N6-Hydroxy-L-lysine + NADP+ + H2O (R00448, EC 1.14.13.59). Catalysed by lysine N6-hydroxylase: iucD (ECO111_1296).
* N6-Hydroxy-L-lysine <=> N6-Acetyl-N6-hydroxy-L-lysine. Acetyl-CoA + N6-Hydroxy-L-lysine <=> CoA + N6-Acetyl-N6-hydroxy-L-lysine (R03168, EC 2.3.1.102). Catalysed by acetyl CoA:N6-hydroxylysine acetyl transferase: iucB (ECO111_1294).
* N6-Acetyl-N6-hydroxy-L-lysine <=> N2-Citryl-N6-acetyl-N6-hydroxy-L-lysine. Citrate + N6-Acetyl-N6-hydroxy-L-lysine + ATP <=> N2-Citryl-N6-acetyl-N6-hydroxy-L-lysine + AMP + Diphosphate (R10090, EC 6.3.2.38). Catalysed by N2-citryl-N6-acetyl-N6-hydroxylysine synthase: iucA (ECO111_1293).
* N2-Citryl-N6-acetyl-N6-hydroxy-L-lysine <=> Aerobactin. N2-Citryl-N6-acetyl-N6-hydroxy-L-lysine + N6-Acetyl-N6-hydroxy-L-lysine + ATP <=> Aerobactin + AMP + Diphosphate (R10091, EC 6.3.2.39). Catalysed by aerobactin synthase: iucC (ECO111_1295).
* L-Serine <=> O-Acetyl-L-serine. L-Serine + Acetyl-CoA <=> O-Acetyl-L-serine + CoA (R00586, EC 2.3.1.30). Catalysed by serine O-acetyltransferase: cysE (ECO111_4432).
* Hydrogen sulfide + O-Acetyl-L-serine <=> Acetate + L-Cysteine. O-Acetyl-L-serine + Hydrogen sulfide <=> L-Cysteine + Acetate (R00897, EC 2.5.1.47). Catalysed by cysteine synthase: cysK (ECO111_3144).
* L-Serine <=> 5,10-Methylenetetrahydromethanopterin. L-Serine + 5,6,7,8-Tetrahydromethanopterin <=> 5,10-Methylenetetrahydromethanopterin + Glycine + H2O (R09099, EC 2.1.2.1). Catalysed by glycine hydroxymethyltransferase: glyA.
* 2-Phospho-D-glycerate <=> 3-Phospho-D-glycerate (R01518, EC 5.4.2.11, 5.4.2.12). Catalysed by 2,3-bisphosphoglycerate-dependent phosphoglycerate mutase: gpmA (ECO111_0765); 2,3-bisphosphoglycerate-independent phosphoglycerate mutase: gpmI (ECO111_4437); 2,3-bisphosphoglycerate-dependent phosphoglycerate mutase: ytjC (ECO111_5256).
* alpha-D-Glucose 6-phosphate <=> beta-D-Fructose 6-phosphate (R02740, EC 5.3.1.9). Catalysed by glucose-6-phosphate isomerase: pgi.
* 4-Hydroxybenzoate <=> Phenol. 4-Hydroxybenzoate <=> Phenol + CO2 (R01238, EC 4.1.1.61). Catalysed by vanillate/4-hydroxybenzoate decarboxylase subunit C: ECO111_3462; flavin prenyltransferase: ubiX (ECO111_3059), ECO111_3463; vanillate/4-hydroxybenzoate decarboxylase subunit D: ECO111_3461.
* Formate <=> CO2. Formate + NAD+ <=> H+ + CO2 + NADH (R00519, EC 1.17.1.9). Catalysed by formate dehydrogenase major subunit: fdoG (ECO111_4717); formate dehydrogenase iron-sulfur subunit: fdoH (ECO111_4716); formate dehydrogenase subunit gamma: fdoI (ECO111_4715).
* S-(Hydroxymethyl)glutathione <=> S-Formylglutathione. S-(Hydroxymethyl)glutathione + NAD+ <=> S-Formylglutathione + NADH + H+ (R06983, EC 1.1.1.284). Catalysed by S-(hydroxymethyl)glutathione dehydrogenase / alcohol dehydrogenase: frmA (ECO111_0392).
* S-Formylglutathione <=> Formate. S-Formylglutathione + H2O <=> Formate + Glutathione (R00527, EC 3.1.2.12). Catalysed by S-formylglutathione hydrolase: frmB (ECO111_0391), yeiG (ECO111_2871).
* D-Gluconic acid <=> 6-Phospho-D-gluconate. ATP + D-Gluconic acid <=> ADP + 6-Phospho-D-gluconate (R01737, EC 2.7.1.12). Catalysed by gluconokinase: gntK (ECO111_4247).
* D-Gluconic acid <=> 2-Keto-D-gluconic acid. D-Gluconic acid + NADP+ <=> 2-Keto-D-gluconic acid + NADPH + H+ (R01739, EC 1.1.1.215). Catalysed by glyoxylate/hydroxypyruvate/2-ketogluconate reductase: tiaE.
* 2-Dehydro-3-deoxy-D-gluconate <=> (4S)-4,6-Dihydroxy-2,5-dioxohexanoate. 2-Dehydro-3-deoxy-D-gluconate + NAD+ <=> (4S)-4,6-Dihydroxy-2,5-dioxohexanoate + NADH + H+ (R01542, EC 1.1.1.127). Catalysed by 2-dehydro-3-deoxy-D-gluconate 5-dehydrogenase: kduD (ECO111_3571).
* L-Aspartate 4-semialdehyde <=> (2S,4S)-4-Hydroxy-2,3,4,5-tetrahydrodipicolinate. L-Aspartate 4-semialdehyde + Pyruvate <=> (2S,4S)-4-Hydroxy-2,3,4,5-tetrahydrodipicolinate + H2O (R10147, EC 4.3.3.7). Catalysed by 4-hydroxy-tetrahydrodipicolinate synthase: dapA (ECO111_3201).
* 2-Oxohept-3-enedioate <=> 2,4-Dihydroxyhept-2-enedioate. 2-Oxohept-3-enedioate + H2O <=> 2,4-Dihydroxyhept-2-enedioate (R04132, EC 4.2.1.-). Catalysed by 2-oxo-hept-3-ene-1,7-dioate hydratase: hpaH (ECO111_5210).
* 3-Hydroxypimeloyl-CoA <=> 3-Oxopimeloyl-CoA. 3-Hydroxypimeloyl-CoA + NAD+ <=> 3-Oxopimeloyl-CoA + NADH + H+ (R05305, EC 1.1.1.35). Catalysed by 3-hydroxyacyl-CoA dehydrogenase / enoyl-CoA hydratase / 3-hydroxybutyryl-CoA epimerase: yfcX; 3-hydroxyacyl-CoA dehydrogenase / enoyl-CoA hydratase / 3-hydroxybutyryl-CoA epimerase / enoyl-CoA isomerase: fadB.
* 3-Oxopimeloyl-CoA <=> Glutaryl-CoA. 3-Oxopimeloyl-CoA + CoA <=> Glutaryl-CoA + Acetyl-CoA (R05586, EC 2.3.1.16). Catalysed by acetyl-CoA acyltransferase: yfcY, fadA.
* Xanthine <=> Urate. Xanthine + NAD+ + H2O <=> Urate + NADH + H+ (R02103, EC 1.17.1.4). Catalysed by xanthine dehydrogenase molybdenum-binding subunit: xdhA (ECO111_3604); xanthine dehydrogenase FAD-binding subunit: xdhB (ECO111_3605); xanthine dehydrogenase iron-sulfur-binding subunit: xdhC (ECO111_3606).
* 5-Hydroxyisourate <=> 5-Hydroxy-2-oxo-4-ureido-2,5-dihydro-1H-imidazole-5-carboxylate. 5-Hydroxyisourate + H2O <=> 5-Hydroxy-2-oxo-4-ureido-2,5-dihydro-1H-imidazole-5-carboxylate (R06601, EC 3.5.2.17). Catalysed by 5-hydroxyisourate hydrolase: yedX (ECO111_2549).
* (S)-Allantoin <=> Allantoate. (S)-Allantoin + H2O <=> Allantoate (R02425, EC 3.5.2.5). Catalysed by allantoinase: allB (ECO111_0544).
* Urea <=> HCO3- + Ammonia. Urea + 2 H2O <=> HCO3- + 2 Ammonia (R13420, EC 3.5.1.5). Catalysed by urease subunit alpha: ECO111_1229; urease subunit beta: ureB (ECO111_1228); urease subunit gamma: ECO111_1227.
* Ammonia <=> L-Glutamine. ATP + L-Glutamate + Ammonia <=> ADP + Orthophosphate + L-Glutamine (R00253, EC 6.3.1.2). Catalysed by glutamine synthetase: glnA (ECO111_4690).
* (S)-Ureidoglycolate <=> Oxalureate. (S)-Ureidoglycolate + NAD+ <=> Oxalureate + NADH + H+ (R02935, EC 1.1.1.350). Catalysed by ureidoglycolate dehydrogenase (NAD+): allD (ECO111_0549).
* (S)-Ureidoglycolate <=> Oxalureate. (S)-Ureidoglycolate + NADP+ <=> Oxalureate + NADPH + H+ (R02936, EC 1.1.1.154). Catalysed by ureidoglycolate dehydrogenase (NAD+): allD.
* Allantoate <=> (S)-Ureidoglycine. Allantoate + H2O <=> (S)-Ureidoglycine + Ammonia + CO2 (R02423, EC 3.5.3.9). Catalysed by allantoate deiminase: allC (ECO111_0548).
* (S)-Ureidoglycine <=> (S)-Ureidoglycolate. (S)-Ureidoglycine + H2O <=> (S)-Ureidoglycolate + Ammonia (R05554, EC 3.5.3.26). Catalysed by (S)-ureidoglycine aminohydrolase: ylbA (ECO111_0547).
* Dimethyl sulfide <=> Dimethyl sulfoxide. Dimethyl sulfide + Menaquinone + H2O <=> Dimethyl sulfoxide + Menaquinol (R09501, EC 1.8.5.3). Catalysed by anaerobic dimethyl sulfoxide reductase subunit A: dmsA (ECO111_0962); anaerobic dimethyl sulfoxide reductase subunit B: dmsB (ECO111_0963); anaerobic dimethyl sulfoxide reductase subunit C: dmsC (ECO111_0964).
* 3'-Phosphoadenylyl sulfate <=> Adenylyl sulfate. 3'-Phosphoadenylyl sulfate + H2O <=> Adenylyl sulfate + Orthophosphate (R00508, EC 3.1.3.7). Catalysed by 3'(2'), 5'-bisphosphate nucleotidase: cysQ (ECO111_5101).
* O-Succinyl-L-homoserine + Hydrogen sulfide <=> L-Homocysteine + Succinate (R01288, EC 2.5.1.48). Catalysed by cystathionine gamma-synthase: metB (ECO111_4765).
* Thiosulfate <=> Sulfite. Thiosulfate + Cyanide ion <=> Sulfite + Thiocyanate (R01931, EC 2.8.1.1). Catalysed by thiosulfate/3-mercaptopyruvate sulfurtransferase: sseA (ECO111_3245); thiosulfate sulfurtransferase: glpE (ECO111_4233); thiosulfate sulfurtransferase: pspE (ECO111_1691).
* Thiosulfate <=> Hydrogen sulfide. Thiosulfate + Menaquinol <=> Sulfite + Hydrogen sulfide + Menaquinone (R10149, EC 1.8.5.5). Catalysed by thiosulfate reductase cytochrome b subunit: ydhU (ECO111_2139).
* Carbamoyl phosphate <=> Ammonia + CO2. ATP + Ammonia + HCO3- <=> ADP + Carbamoyl phosphate + H2O (R00150, EC 2.7.2.2). Catalysed by carbamate kinase: yahI (ECO111_0357), ybcF (ECO111_0553), yqeA (ECO111_3612).
* D-Glucose 1-phosphate <=> UDP-glucose. UTP + D-Glucose 1-phosphate <=> Diphosphate + UDP-glucose (R00289, EC 2.7.7.9). Catalysed by UTP--glucose-1-phosphate uridylyltransferase: galU (ECO111_1564), galF (ECO111_2767).
* UDP-glucose <=> UDP-glucuronate. UDP-glucose + H2O + 2 NAD+ <=> UDP-glucuronate + 2 NADH + 2 H+ (R00286, EC 1.1.1.22). Catalysed by UDPglucose 6-dehydrogenase: ugd (ECO111_2754).
* O-Phospho-L-serine <=> L-Serine. O-Phospho-L-serine + H2O <=> L-Serine + Orthophosphate (R00582, EC 3.1.3.3). Catalysed by phosphoserine phosphatase: serB (ECO111_5249).
* (R)-Lactate <=> Pyruvate. (R)-Lactate + NAD+ <=> Pyruvate + NADH + H+ (R00704, EC 1.1.1.28). Catalysed by D-lactate dehydrogenase (quinone): dld (ECO111_2851); D-lactate dehydrogenase: ldhA (ECO111_1773).
* Ethanol <=> Acetaldehyde. Ethanol + NADP+ <=> Acetaldehyde + NADPH + H+ (R00746, EC 1.1.1.2). Catalysed by alcohol/geraniol dehydrogenase (NADP+): yjgB (ECO111_5148); alcohol dehydrogenase (NADP+): yahK (ECO111_0364).
* Ethanol <=> Acetaldehyde. Ethanol + NAD+ <=> Acetaldehyde + NADH + H+ (R00754, EC 1.1.1.1). Catalysed by alcohol dehydrogenase: ECO111_4725; S-(hydroxymethyl)glutathione dehydrogenase / alcohol dehydrogenase: frmA; alcohol dehydrogenase: eutG (ECO111_3173); acetaldehyde dehydrogenase / alcohol dehydrogenase: adhE; alcohol dehydrogenase, propanol-preferring: adhP (ECO111_1868); alcohol dehydrogenase: ECO111_4725, yiaY (ECO111_4409).
* D-Fructose 1-phosphate <=> Glycerone phosphate. D-Fructose 1-phosphate <=> Glycerone phosphate + D-Glyceraldehyde (R02568, EC 4.1.2.13). Catalysed by fructose-bisphosphate aldolase, class II: fbaA; fructose-bisphosphate aldolase, class I: fbaB.
* D-Glucose 1-phosphate <=> alpha-D-Glucose. D-Glucose 1-phosphate + H2O <=> alpha-D-Glucose + Orthophosphate (R00947, EC 3.1.3.10). Catalysed by glucose-1-phosphatase: agp (ECO111_1113); glucose-1-phosphatase: yihX (ECO111_4705).
* alpha-D-Glucose <=> beta-D-Glucose (R01602, EC 5.1.3.3). Catalysed by aldose 1-epimerase: galM (ECO111_0766), yihR (ECO111_4699).
* beta-D-Glucose <=> beta-D-Glucose 6-phosphate. ATP + beta-D-Glucose <=> ADP + beta-D-Glucose 6-phosphate (R01600, EC 2.7.1.2). Catalysed by glucokinase: glk (ECO111_3125).
* alpha-D-Glucose <=> alpha-D-Glucose 6-phosphate. ATP + alpha-D-Glucose <=> ADP + alpha-D-Glucose 6-phosphate (R01786, EC 2.7.1.2). Catalysed by glucokinase: glk.
* D-Glucose 1-phosphate <=> alpha-D-Glucose 6-phosphate (R00959, EC 5.4.2.2). Catalysed by phosphoglucomutase: pgm (ECO111_0708).
* Butanal <=> Butanoyl-CoA. Butanal + CoA + NAD+ <=> Butanoyl-CoA + NADH + H+ (R01172, EC 1.2.1.10). Catalysed by acetaldehyde dehydrogenase / alcohol dehydrogenase: adhE; acetaldehyde dehydrogenase: mhpF.
* Benzoyl phosphate <=> Benzoate. Benzoyl phosphate + H2O <=> Benzoate + Orthophosphate (R01421, EC 3.6.1.7). Catalysed by acylphosphatase: yccX (ECO111_1036).
* D-Glucuronate <=> D-Fructuronate (R01482, EC 5.3.1.12). Catalysed by glucuronate isomerase: uxaC.
* Pyridoxine <=> Pyridoxal. Pyridoxine + NADP+ <=> Pyridoxal + NADPH + H+ (R01708, EC 1.1.1.65). Catalysed by pyridoxine 4-dehydrogenase: ydbC (ECO111_1795).
* Pyridoxamine <=> Pyridoxal. Pyridoxamine + H2O + Oxygen <=> Pyridoxal + Ammonia + Hydrogen peroxide (R01710, EC 1.4.3.5). Catalysed by pyridoxamine 5'-phosphate oxidase: pdxH (ECO111_2108).
* Pyridoxine <=> Pyridoxal. Pyridoxine + Oxygen <=> Pyridoxal + Hydrogen peroxide (R01711, EC 1.4.3.5). Catalysed by pyridoxamine 5'-phosphate oxidase: pdxH.
* L-Homoserine <=> O-Phospho-L-homoserine. ATP + L-Homoserine <=> ADP + O-Phospho-L-homoserine (R01771, EC 2.7.1.39). Catalysed by homoserine kinase: thrB (ECO111_0003).
* O-Phospho-L-homoserine <=> L-Threonine. O-Phospho-L-homoserine + H2O <=> L-Threonine + Orthophosphate (R01466, EC 4.2.3.1). Catalysed by threonine synthase: thrC (ECO111_0004).
* L-Threonine <=> Glycine. L-Threonine <=> Glycine + Acetaldehyde (R00751, EC 4.1.2.48). Catalysed by threonine aldolase: ltaE (ECO111_0939).
* L-Homoserine <=> L-Aspartate 4-semialdehyde. L-Homoserine + NAD+ <=> L-Aspartate 4-semialdehyde + NADH + H+ (R01773, EC 1.1.1.3). Catalysed by bifunctional aspartokinase / homoserine dehydrogenase 1: thrA; bifunctional aspartokinase / homoserine dehydrogenase 2: metL.
* L-Homoserine <=> L-Aspartate 4-semialdehyde. L-Homoserine + NADP+ <=> L-Aspartate 4-semialdehyde + NADPH + H+ (R01775, EC 1.1.1.3). Catalysed by bifunctional aspartokinase / homoserine dehydrogenase 1: thrA; bifunctional aspartokinase / homoserine dehydrogenase 2: metL.
* L-Homoserine <=> O-Succinyl-L-homoserine. Succinyl-CoA + L-Homoserine <=> CoA + O-Succinyl-L-homoserine (R01777, EC 2.3.1.46). Catalysed by homoserine O-succinyltransferase/O-acetyltransferase: metA (ECO111_4825).
* Pectin <=> Pectate. Pectin + n H2O <=> n Methanol + Pectate (R02362, EC 3.1.1.11). Catalysed by pectinesterase: ybhC (ECO111_0783).
* L-Rhamnose <=> L-Rhamnulose (R02437, EC 5.3.1.14). Catalysed by L-rhamnose isomerase: rhaA (ECO111_4727).
* L-Rhamnulose <=> L-Rhamnulose 1-phosphate. ATP + L-Rhamnulose <=> ADP + L-Rhamnulose 1-phosphate (R03014, EC 2.7.1.5). Catalysed by rhamnulokinase: rhaB (ECO111_4728).
* L-Rhamnulose 1-phosphate <=> (S)-Lactaldehyde + Glycerone phosphate. L-Rhamnulose 1-phosphate <=> Glycerone phosphate + (S)-Lactaldehyde (R02263, EC 4.1.2.19). Catalysed by rhamnulose-1-phosphate aldolase: rhaD (ECO111_4726).
* D-Mannonate <=> D-Fructuronate. D-Mannonate + NAD+ <=> D-Fructuronate + NADH + H+ (R02454, EC 1.1.1.57). Catalysed by fructuronate reductase: ydfI (ECO111_1945), uxuB (ECO111_5179).
* Trimethylamine N-oxide <=> Trimethylamine. Trimethylamine + 2 Ferricytochrome c + H2O <=> Trimethylamine N-oxide + 2 Ferrocytochrome c + 2 H+ (R02560, EC 1.7.2.3). Catalysed by trimethylamine-N-oxide reductase (cytochrome c): torA (ECO111_1108); trimethylamine-N-oxide reductase (cytochrome c): torZ (ECO111_2458).
* 4-Hydroxyphenylacetate <=> 3,4-Dihydroxyphenylacetate. 4-Hydroxyphenylacetate + Oxygen + NADH + H+ <=> 3,4-Dihydroxyphenylacetate + NAD+ + H2O (R02698, EC 1.14.14.9). Catalysed by 4-hydroxyphenylacetate 3-monooxygenase: hpaB (ECO111_5206); flavin reductase (NADH): hpaC (ECO111_5205).
* N-Succinyl-LL-2,6-diaminoheptanedioate <=> LL-2,6-Diaminoheptanedioate. N-Succinyl-LL-2,6-diaminoheptanedioate + H2O <=> Succinate + LL-2,6-Diaminoheptanedioate (R02734, EC 3.5.1.18). Catalysed by succinyl-diaminopimelate desuccinylase: dapE (ECO111_3192).
* LL-2,6-Diaminoheptanedioate <=> meso-2,6-Diaminoheptanedioate (R02735, EC 5.1.1.7). Catalysed by diaminopimelate epimerase: dapF (ECO111_4635).
* meso-2,6-Diaminoheptanedioate <=> L-Lysine. meso-2,6-Diaminoheptanedioate <=> L-Lysine + CO2 (R00451, EC 4.1.1.20). Catalysed by diaminopimelate decarboxylase: lysA (ECO111_3567).
* Oxamate + Carbamoyl phosphate <=> Oxalureate. Carbamoyl phosphate + Oxamate <=> Orthophosphate + Oxalureate (R02937, EC 2.1.3.5). Catalysed by oxamate carbamoyltransferase subunit AllF: fdrA (ECO111_0550).
* L-Fucose <=> L-Fuculose (R03163, EC 5.3.1.25, 5.3.1.3). Catalysed by L-fucose/D-arabinose isomerase: fucI (ECO111_3527).
* L-Fuculose <=> L-Fuculose 1-phosphate. ATP + L-Fuculose <=> ADP + L-Fuculose 1-phosphate (R03241, EC 2.7.1.51). Catalysed by L-fuculokinase: fucK (ECO111_3528).
* L-Fuculose 1-phosphate <=> (S)-Lactaldehyde + Glycerone phosphate. L-Fuculose 1-phosphate <=> Glycerone phosphate + (S)-Lactaldehyde (R02262, EC 4.1.2.17). Catalysed by L-fuculose-phosphate aldolase: fucA (ECO111_3525).
* D-Fructose <=> D-Fructose 1-phosphate. Protein N(pi)-phospho-L-histidine + D-Fructose <=> Protein histidine + D-Fructose 1-phosphate (R03232, EC 2.7.1.202). Catalysed by fructose PTS system EIIBC or EIIC component: fruA (ECO111_2885).
* D-Allose 6-phosphate <=> D-Allulose 6-phosphate (R09030, EC 5.3.1.6). Catalysed by ribose 5-phosphate isomerase B: ECO111_4961.
* Geraniol <=> Geranial. Geraniol + NADP+ <=> Geranial + NADPH + H+ (R03581, EC 1.1.1.183). Catalysed by alcohol/geraniol dehydrogenase (NADP+): yjgB.
* 7-Methyl-3-oxo-6-octenoyl-CoA <=> 5-Methylhex-4-enoyl-CoA + Acetyl-CoA. 7-Methyl-3-oxo-6-octenoyl-CoA + CoA <=> 5-Methylhex-4-enoyl-CoA + Acetyl-CoA (R08091, EC 2.3.1.16). Catalysed by acetyl-CoA acyltransferase: yfcY, fadA.
* (2E)-5-Methylhexa-2,4-dienoyl-CoA <=> 3-Hydroxy-5-methylhex-4-enoyl-CoA. (2E)-5-Methylhexa-2,4-dienoyl-CoA + H2O <=> 3-Hydroxy-5-methylhex-4-enoyl-CoA (R08093, EC 4.2.1.17). Catalysed by enoyl-CoA hydratase: paaF; 3-hydroxyacyl-CoA dehydrogenase / enoyl-CoA hydratase / 3-hydroxybutyryl-CoA epimerase: yfcX; 3-hydroxyacyl-CoA dehydrogenase / enoyl-CoA hydratase / 3-hydroxybutyryl-CoA epimerase / enoyl-CoA isomerase: fadB.
* 3-Hydroxy-5-methylhex-4-enoyl-CoA <=> 5-Methyl-3-oxo-4-hexenoyl-CoA. 3-Hydroxy-5-methylhex-4-enoyl-CoA + NAD+ <=> 5-Methyl-3-oxo-4-hexenoyl-CoA + NADH + H+ (R08094, EC 1.1.1.35). Catalysed by 3-hydroxyacyl-CoA dehydrogenase / enoyl-CoA hydratase / 3-hydroxybutyryl-CoA epimerase: yfcX; 3-hydroxyacyl-CoA dehydrogenase / enoyl-CoA hydratase / 3-hydroxybutyryl-CoA epimerase / enoyl-CoA isomerase: fadB.
* 5-Methyl-3-oxo-4-hexenoyl-CoA <=> 3-Methylcrotonyl-CoA. 5-Methyl-3-oxo-4-hexenoyl-CoA + CoA <=> 3-Methylcrotonyl-CoA + Acetyl-CoA (R08095, EC 2.3.1.16). Catalysed by acetyl-CoA acyltransferase: yfcY, fadA.
* O-Phospho-L-serine <=> 3-Phosphonooxypyruvate. O-Phospho-L-serine + 2-Oxoglutarate <=> 3-Phosphonooxypyruvate + L-Glutamate (R04173, EC 2.6.1.52). Catalysed by phosphoserine aminotransferase: serC (ECO111_0975).
* 2,3,4,5-Tetrahydrodipicolinate <=> (2S,4S)-4-Hydroxy-2,3,4,5-tetrahydrodipicolinate. 2,3,4,5-Tetrahydrodipicolinate + NAD+ + H2O <=> (2S,4S)-4-Hydroxy-2,3,4,5-tetrahydrodipicolinate + NADH + H+ (R04198, EC 1.17.1.8). Catalysed by 4-hydroxy-tetrahydrodipicolinate reductase: dapB (ECO111_0031).
* 2,3,4,5-Tetrahydrodipicolinate <=> (2S,4S)-4-Hydroxy-2,3,4,5-tetrahydrodipicolinate. 2,3,4,5-Tetrahydrodipicolinate + NADP+ + H2O <=> (2S,4S)-4-Hydroxy-2,3,4,5-tetrahydrodipicolinate + NADPH + H+ (R04199, EC 1.17.1.8). Catalysed by 4-hydroxy-tetrahydrodipicolinate reductase: dapB.
* Protoanemonin <=> cis-Acetylacrylate. Protoanemonin + H2O <=> cis-Acetylacrylate (R05510, EC 3.1.1.45). Catalysed by carboxymethylenebutenolidase: yghX (ECO111_3829), ysgA (ECO111_4658).
* 2,3,4,5-Tetrahydrodipicolinate <=> N-Succinyl-2-L-amino-6-oxoheptanedioate. Succinyl-CoA + 2,3,4,5-Tetrahydrodipicolinate + H2O <=> CoA + N-Succinyl-2-L-amino-6-oxoheptanedioate (R04365, EC 2.3.1.117). Catalysed by 2,3,4,5-tetrahydropyridine-2,6-dicarboxylate N-succinyltransferase: dapD (ECO111_0167).
* N-Succinyl-LL-2,6-diaminoheptanedioate <=> N-Succinyl-2-L-amino-6-oxoheptanedioate. N-Succinyl-LL-2,6-diaminoheptanedioate + 2-Oxoglutarate <=> N-Succinyl-2-L-amino-6-oxoheptanedioate + L-Glutamate (R04475, EC 2.6.1.17). Catalysed by acetylornithine/N-succinyldiaminopimelate aminotransferase: argD (ECO111_4169).
* cis-4-Carboxymethylenebut-2-en-4-olide <=> 2-Maleylacetate. cis-4-Carboxymethylenebut-2-en-4-olide + H2O <=> 2-Maleylacetate (R03893, EC 3.1.1.45). Catalysed by carboxymethylenebutenolidase: yghX, ysgA.
* trans-3-Chloro-2-propene-1-ol <=> trans-3-Chloroallyl aldehyde. trans-3-Chloro-2-propene-1-ol + NAD+ <=> trans-3-Chloroallyl aldehyde + NADH + H+ (R05233, EC 1.1.1.1). Catalysed by alcohol dehydrogenase: ECO111_4725; S-(hydroxymethyl)glutathione dehydrogenase / alcohol dehydrogenase: frmA; acetaldehyde dehydrogenase / alcohol dehydrogenase: adhE; alcohol dehydrogenase, propanol-preferring: adhP; alcohol dehydrogenase: ECO111_4725, yiaY.
* cis-3-Chloro-2-propene-1-ol <=> cis-3-Chloroallyl aldehyde. cis-3-Chloro-2-propene-1-ol + NAD+ <=> cis-3-Chloroallyl aldehyde + NADH + H+ (R05234, EC 1.1.1.1). Catalysed by alcohol dehydrogenase: ECO111_4725; S-(hydroxymethyl)glutathione dehydrogenase / alcohol dehydrogenase: frmA; acetaldehyde dehydrogenase / alcohol dehydrogenase: adhE; alcohol dehydrogenase, propanol-preferring: adhP; alcohol dehydrogenase: ECO111_4725, yiaY.
* Benzoylacetyl-CoA <=> Benzoyl-CoA. Benzoylacetyl-CoA + CoA <=> Benzoyl-CoA + Acetyl-CoA (R05506, EC 2.3.1.16). Catalysed by acetyl-CoA acyltransferase: yfcY, fadA.
* 3-(2,3-Dihydroxyphenyl)propanoate <=> 2-Hydroxy-6-oxonona-2,4-diene-1,9-dioate. 3-(2,3-Dihydroxyphenyl)propanoate + Oxygen <=> 2-Hydroxy-6-oxonona-2,4-diene-1,9-dioate (R04376, EC 1.13.11.16). Catalysed by 2,3-dihydroxyphenylpropionate 1,2-dioxygenase: mhpB.
* 3-(3-Hydroxyphenyl)propanoic acid <=> 3-(2,3-Dihydroxyphenyl)propanoate. 3-(3-Hydroxyphenyl)propanoic acid + Oxygen + NADH + H+ <=> 3-(2,3-Dihydroxyphenyl)propanoate + H2O + NAD+ (R06786, EC 1.14.13.127). Catalysed by 3-(3-hydroxy-phenyl)propionate hydroxylase: mhpA.
* Phenylpropanoate <=> cis-3-(Carboxy-ethyl)-3,5-cyclo-hexadiene-1,2-diol. Phenylpropanoate + Oxygen + NADH + H+ <=> cis-3-(Carboxy-ethyl)-3,5-cyclo-hexadiene-1,2-diol + NAD+ (R06782, EC 1.14.12.19). Catalysed by 3-phenylpropionate/trans-cinnamate dioxygenase ferredoxin reductase component: hcaD; 3-phenylpropionate/trans-cinnamate dioxygenase subunit alpha: hcaE; 3-phenylpropionate/trans-cinnamate dioxygenase subunit beta: hcaF; 3-phenylpropionate/trans-cinnamate dioxygenase ferredoxin component: hcaC.
* cis-3-(Carboxy-ethyl)-3,5-cyclo-hexadiene-1,2-diol <=> 3-(2,3-Dihydroxyphenyl)propanoate. cis-3-(Carboxy-ethyl)-3,5-cyclo-hexadiene-1,2-diol + NAD+ <=> 3-(2,3-Dihydroxyphenyl)propanoate + NADH + H+ (R06784, EC 1.3.1.87). Catalysed by 2,3-dihydroxy-2,3-dihydrophenylpropionate dehydrogenase: hcaB.
* cis-2-Chloro-4-carboxymethylenebut-2-en-1,4-olide <=> 2-Chloromaleylacetate. cis-2-Chloro-4-carboxymethylenebut-2-en-1,4-olide + H2O <=> 2-Chloromaleylacetate (R05511, EC 3.1.1.45). Catalysed by carboxymethylenebutenolidase: yghX, ysgA.
* trans-4-Carboxymethylenebut-2-en-4-olide <=> 2-Maleylacetate. trans-4-Carboxymethylenebut-2-en-4-olide + H2O <=> 2-Maleylacetate (R06838, EC 3.1.1.45). Catalysed by carboxymethylenebutenolidase: yghX, ysgA.
* D-Mannonate <=> 2-Dehydro-3-deoxy-D-gluconate. D-Mannonate <=> 2-Dehydro-3-deoxy-D-gluconate + H2O (R05606, EC 4.2.1.8). Catalysed by mannonate dehydratase: uxuA (ECO111_5178); mannonate dehydratase: rspA (ECO111_2048).
* 2,5-Dichloro-carboxymethylenebut-2-en-4-olide <=> 2,5-Dichloro-4-oxohex-2-enedioate. 2,5-Dichloro-carboxymethylenebut-2-en-4-olide + H2O <=> 2,5-Dichloro-4-oxohex-2-enedioate (R06835, EC 3.1.1.45). Catalysed by carboxymethylenebutenolidase: yghX, ysgA.
* 1-Hydroxymethylnaphthalene <=> 1-Naphthaldehyde. 1-Hydroxymethylnaphthalene + NAD+ <=> 1-Naphthaldehyde + NADH + H+ (R06917, EC 1.1.1.1). Catalysed by alcohol dehydrogenase: ECO111_4725; S-(hydroxymethyl)glutathione dehydrogenase / alcohol dehydrogenase: frmA; acetaldehyde dehydrogenase / alcohol dehydrogenase: adhE; alcohol dehydrogenase, propanol-preferring: adhP; alcohol dehydrogenase: ECO111_4725, yiaY.
* (2-Naphthyl)methanol <=> 2-Naphthaldehyde. (2-Naphthyl)methanol + NAD+ <=> 2-Naphthaldehyde + NADH + H+ (R06927, EC 1.1.1.1). Catalysed by alcohol dehydrogenase: ECO111_4725; S-(hydroxymethyl)glutathione dehydrogenase / alcohol dehydrogenase: frmA; acetaldehyde dehydrogenase / alcohol dehydrogenase: adhE; alcohol dehydrogenase, propanol-preferring: adhP; alcohol dehydrogenase: ECO111_4725, yiaY.
* Trinitrotoluene <=> 4-Hydroxylamino-2,6-dinitrotoluene. Trinitrotoluene + 2 NADPH + 2 H+ <=> 4-Hydroxylamino-2,6-dinitrotoluene + 2 NADP+ + H2O (R08014, EC 1.-.-.-). Catalysed by nitroreductase: nfsA (ECO111_0920); nitroreductase / dihydropteridine reductase: nfnB (ECO111_0605); N-ethylmaleimide reductase: nemA (ECO111_2120).
* 2,4-Diamino-6-nitrotoluene <=> 2,4-Diamino-6-hydroxylaminotoluene (R08034, EC 1.12.99.6). Catalysed by hydrogenase large subunit: hyaB (ECO111_1084), hybC (ECO111_3824); hydrogenase small subunit: hyaA (ECO111_1083), hybO (ECO111_3827).
* Trinitrotoluene <=> 4-Hydroxylamino-2,6-dinitrotoluene. Trinitrotoluene + 2 NADH + 2 H+ <=> 4-Hydroxylamino-2,6-dinitrotoluene + 2 NAD+ + H2O (R08017, EC 1.-.-.-). Catalysed by nitroreductase: nfsA; nitroreductase / dihydropteridine reductase: nfnB; N-ethylmaleimide reductase: nemA.
* Trinitrotoluene <=> 2-Hydroxylamino-4,6-dinitrotoluene. Trinitrotoluene + 2 NADH + 2 H+ <=> 2-Hydroxylamino-4,6-dinitrotoluene + 2 NAD+ + H2O (R08042, EC 1.-.-.-). Catalysed by nitroreductase: nfsA; nitroreductase / dihydropteridine reductase: nfnB; N-ethylmaleimide reductase: nemA.
* Nerol <=> cis-Citral. Nerol + NADP+ <=> cis-Citral + NADPH + H+ (R08083, EC 1.1.1.183). Catalysed by alcohol/geraniol dehydrogenase (NADP+): yjgB.
* 5-Fluoromuconolactone <=> 2-Maleylacetate. 5-Fluoromuconolactone + H2O <=> 2-Maleylacetate + Hydrofluoric acid (R08120, EC 3.1.1.45). Catalysed by carboxymethylenebutenolidase: yghX, ysgA.
* 4-Fluoromuconolactone <=> 2-Maleylacetate. 4-Fluoromuconolactone + H2O <=> 2-Maleylacetate + Hydrofluoric acid (R08121, EC 3.1.1.45). Catalysed by carboxymethylenebutenolidase: yghX, ysgA.
* 2,3,5-Trichlorodienelactone <=> 2,3,5-Trichloromaleylacetate. 2,3,5-Trichlorodienelactone + H2O <=> 2,3,5-Trichloromaleylacetate (R09136, EC 3.1.1.45). Catalysed by carboxymethylenebutenolidase: yghX, ysgA.
* 3-Chloro-2-methyldienelactone <=> 3-Chloro-2-methylmaleylacetate. 3-Chloro-2-methyldienelactone + H2O <=> 3-Chloro-2-methylmaleylacetate (R09220, EC 3.1.1.45). Catalysed by carboxymethylenebutenolidase: yghX, ysgA.
* 2-Chloro-5-methyl-cis-dienelactone <=> 2-Chloro-5-methylmaleylacetate. 2-Chloro-5-methyl-cis-dienelactone + H2O <=> 2-Chloro-5-methylmaleylacetate (R09222, EC 3.1.1.45). Catalysed by carboxymethylenebutenolidase: yghX, ysgA.
* (R)-Lactate <=> Methylglyoxal. (R)-Lactate <=> Methylglyoxal + H2O (R09796, EC 4.2.1.130). Catalysed by D-lactate dehydratase / protein deglycase: hchA (ECO111_2546).
* Methanesulfonic acid <=> Sulfite. Methanesulfonic acid + Reduced FMN + Oxygen <=> FMN + Sulfite + H2O + Formaldehyde (R10206, EC 1.14.14.34, 1.14.14.5). Catalysed by FMN reductase: ssuE (ECO111_1005); alkanesulfonate monooxygenase: ssuD (ECO111_1003).
* 2-Amino-2-deoxy-D-gluconate <=> D-Glucosaminate-6-phosphate. 2-Amino-2-deoxy-D-gluconate + Protein N(pi)-phospho-L-histidine <=> D-Glucosaminate-6-phosphate + Protein histidine (R10407, EC 2.7.1.203). Catalysed by D-glucosaminate PTS system EIIA component: ECO111_3682; D-glucosaminate PTS system EIIB component: ECO111_3681; D-glucosaminate PTS system EIIC component: ECO111_3680; D-glucosaminate PTS system EIID component: ECO111_3679.
* D-Glucosaminate-6-phosphate <=> 2-Dehydro-3-deoxy-6-phospho-D-gluconate. D-Glucosaminate-6-phosphate <=> 2-Dehydro-3-deoxy-6-phospho-D-gluconate + Ammonia (R10408, EC 4.3.1.29). Catalysed by D-glucosaminate-6-phosphate ammonia-lyase: ECO111_3678.
* 3,24-Dioxocholest-4-en-26-oyl-CoA <=> 3-Oxochol-4-en-24-oyl-CoA. 3,24-Dioxocholest-4-en-26-oyl-CoA + CoA <=> 3-Oxochol-4-en-24-oyl-CoA + Propanoyl-CoA (R13467, EC 2.3.1.16). Catalysed by acetyl-CoA acyltransferase: yfcY, fadA.
* 3,22-Dioxochol-4-en-24-oyl-CoA <=> 3-Oxopregnene-20-carboxyl-CoA. 3,22-Dioxochol-4-en-24-oyl-CoA + CoA <=> 3-Oxopregnene-20-carboxyl-CoA + Acetyl-CoA (R13471, EC 2.3.1.16). Catalysed by acetyl-CoA acyltransferase: yfcY, fadA.
* 3-[(3aS,4S,5R,7aS)-5-Hydroxy-7a-methyl-1-oxooctahydro-1H-inden-4-yl]-3-oxopropanoyl-CoA <=> (3aS,4S,5R,7aS)-5-Hydroxy-7a-methyl-1-oxooctahydro-1H-indene-4-carboxyl-CoA + Acetyl-CoA. 3-[(3aS,4S,5R,7aS)-5-Hydroxy-7a-methyl-1-oxooctahydro-1H-inden-4-yl]-3-oxopropanoyl-CoA + CoA <=> (3aS,4S,5R,7aS)-5-Hydroxy-7a-methyl-1-oxooctahydro-1H-indene-4-carboxyl-CoA + Acetyl-CoA (R13479, EC 2.3.1.16). Catalysed by acetyl-CoA acyltransferase: yfcY, fadA.
* 9-Carboxy-6-methyl-3,7-dioxononanoyl-CoA <=> 7-Carboxy-4-methyl-5-oxoheptanoyl-CoA. 9-Carboxy-6-methyl-3,7-dioxononanoyl-CoA + CoA <=> 7-Carboxy-4-methyl-5-oxoheptanoyl-CoA + Acetyl-CoA (R13483, EC 2.3.1.16). Catalysed by acetyl-CoA acyltransferase: yfcY, fadA.

## Other genes on the map
* kduI (ECO111_3572): predicted 5-keto 4-deoxyuronate isomerase [K01815; EC 5.3.1.17]
* fucU (ECO111_3529): L-fucose mutarotase [K02431; EC 5.1.3.29]
* torC (ECO111_1107): trimethylamine N-oxide reductase I, cytochrome c-type subunit [K03532]
* torD (ECO111_1109): chaperone [K03533]
* fdx (ECO111_3249): [2Fe-2S] ferredoxin [K04755]
* torY (ECO111_2459): TMAO reductase III (TorYZ), cytochrome c-type subunit TorY [K07821]

## Modules complete in this genome
* Pentose phosphate pathway (Pentose phosphate cycle) (M00004)
* Pentose phosphate pathway, oxidative phase, glucose-6P => ribulose-5P (M00006)
* Pentose phosphate pathway, non-oxidative phase, fructose-6P => ribose-5P (M00007)
* Entner-Doudoroff pathway, glucose-6P => glyceraldehyde-3P + pyruvate (M00008)
* Assimilatory sulfate reduction, sulfate => H2S (M00176)
* Homoprotocatechuate degradation, homoprotocatechuate => 2-oxohept-3-enedioate (M00533)
* Trans-cinnamate degradation, trans-cinnamate => acetyl-CoA (M00545)
* Ascorbate degradation, ascorbate => D-xylulose-5P (M00550)
* Dissimilatory nitrate reduction, nitrate => ammonia (M00530)
* Galacturonate degradation, bacteria, galacturonate => pyruvate + glyceraldehyde-3P (M00631)
* Phosphate acetyltransferase-acetate kinase pathway, acetyl-CoA => acetate (M00579)
* CAM (Crassulacean acid metabolism), dark (M00168)
* Phenylacetate degradation, phenylaxetate => acetyl-CoA/succinyl-CoA (M00878)
* Lysine degradation, bacteria, L-lysine => succinate (M00956)
* Methylcitrate cycle (M00982)

## Related pathways
* Glycolysis / Gluconeogenesis; Citrate cycle (TCA cycle); Pentose phosphate pathway; Fructose and mannose metabolism; Ascorbate and aldarate metabolism; Purine metabolism; Glycine, serine and threonine metabolism; Lysine biosynthesis; Lysine degradation; Tyrosine metabolism; Phenylalanine metabolism; Chlorocyclohexane and chlorobenzene degradation; Benzoate degradation; Fluorobenzoate degradation; Phosphonate and phosphinate metabolism; Inositol phosphate metabolism; Pyruvate metabolism; Dioxin degradation; Xylene degradation; Toluene degradation; Chloroalkane and chloroalkene degradation; Naphthalene degradation; Aminobenzoate degradation; Glyoxylate and dicarboxylate metabolism; Nitrotoluene degradation; Methane metabolism; Carbon fixation by Calvin cycle; Other carbon fixation pathways; Vitamin B6 metabolism; Nicotinate and nicotinamide metabolism; Pinene, camphor and geraniol degradation; Nitrogen metabolism; Sulfur metabolism; Caprolactam degradation
